model_Cauris2020 (icakin/Candidas): Selenocompound metabolism
Organism: an organism or community that the file does not name
11 reactions and 8 genes.

1. O-Succinyl-L-homoserine + L-Selenocysteine <=> L-Selenocystathionine + Succinate (R04946__cyto), EC 2.5.1.48
   C05688_L-Selenocysteine + C01118_O-Succinyl-L-homoserine <=> C05699_L-Selenocystathionine + C00042_Succinate  (cytoplasmic)
   Genes: XP_025339025.1

2. L-Selenocystathionine + H2O <=> Selenohomocysteine + Ammonia + Pyruvate (R04941__cyto), EC 4.4.1.13
   C05699_L-Selenocystathionine + C00001 <=> C00014_Ammonia + C00022_Pyruvate + C05698_Selenohomocysteine  (cytoplasmic)
   Genes: XP_025338161.1

3. Se-Methyl-L-selenocysteine + H2O <=> Pyruvate + Ammonia + Methaneselenol (R09366__cyto), EC 4.4.1.13, 4.4.1.1
   C05689_Se-Methyl-L-selenocysteine + C00001 <=> C00014_Ammonia + C00022_Pyruvate + C05703_Methaneselenol  (cytoplasmic)
   Genes: XP_025335518.1

4. L-Selenomethionine + H2O <=> Methaneselenol + Ammonia + 2-Oxobutanoate (R04770__cyto), EC 4.4.1.11, 4.4.1.1
   C05335_L-Selenomethionine + C00001 <=> C00014_Ammonia + C05703_Methaneselenol + C00109_2-Oxobutanoate  (cytoplasmic)
   Genes: XP_025335518.1

5. 2 NADPH + 2 H+ + Methylselenic acid <=> 2 NADP+ + 2 H2O + Methaneselenol (R09372__cyto), EC 1.8.1.9
   2 C00005_NADPH + C18902_Methylselenic acid + 2 C00080_H+ <=> 2 C00006_NADP+ + C05703_Methaneselenol + 2 C00001  (cytoplasmic)
   Genes: XP_025336285.1

6. Selenite + 4 Glutathione + 2 H+ <=> Selenodiglutathione + Glutathione disulfide + 3 H2O (R09367__cyto)
   4 C00051_Glutathione + C05684_Selenite + 2 C00080_H+ <=> C00127_Glutathione disulfide + C18870_Selenodiglutathione + 3 C00001  (cytoplasmic)

7. Hydrogen selenide + 3 NADP+ + 3 H2O <=> Selenite + 3 NADPH + 5 H+ (R03596__cyto), EC 1.8.1.9
   C01528_Hydrogen selenide + 3 C00006_NADP+ + 3 C00001 <=> 3 C00005_NADPH + C05684_Selenite + 5 C00080_H+  (cytoplasmic)
   Genes: XP_025336285.1

8. Selenohomocysteine + 5-Methyltetrahydropteroyltri-L-glutamate <=> L-Selenomethionine + Tetrahydropteroyltri-L-glutamate (R09365__cyto), EC 2.1.1.13, 2.1.1.14
   C04489_5-Methyltetrahydropteroyltri-L-glutamate + C05698_Selenohomocysteine <=> C05335_L-Selenomethionine + C04144_Tetrahydropteroyltri-L-glutamate  (cytoplasmic)
   Genes: XP_025336857.1

9. ATP + L-Selenomethionine + tRNA(Met) <=> AMP + Diphosphate + Selenomethionyl-tRNA(Met) (R04773__cyto), EC 2.1.1.71
   C01647_tRNA(Met) + C00002_ATP + C05335_L-Selenomethionine <=> C00020_AMP + C05336_Selenomethionyl-tRNA(Met) + C00013_Diphosphate  (cytoplasmic)
   Genes: XP_025339439.1 or XP_025339444.1

10. ATP + Selenate <=> Diphosphate + Adenylylselenate (R04929__cyto), EC 2.7.7.4
   C00002_ATP + C05697_Selenate <=> C00013_Diphosphate + C05686_Adenylylselenate  (cytoplasmic)
   Genes: XP_025337441.1

11. O-Phosphorylhomoserine + L-Selenocysteine <=> L-Selenocystathionine + Orthophosphate (R04944__cyto), EC 2.5.1.48
   C05702_O-Phosphorylhomoserine + C05688_L-Selenocysteine <=> C05699_L-Selenocystathionine + C00009_Orthophosphate  (cytoplasmic)
   Genes: XP_025339025.1

Genes: XP_025338161.1, XP_025339025.1, XP_025336285.1, XP_025336857.1, XP_025335518.1, XP_025337441.1, XP_025339439.1, XP_025339444.1